D-Alanine metabolism in Clostridioides difficile 630
Subsystem of 272563.120 (emmamglass/PATHGENN), a genome-scale metabolic model of Clostridioides difficile 630. It holds 3 reactions and 6 genes.
The model file names no subsystems; reactions are grouped by the subsystem or pathway that their identifiers have in BiGG, VMH, KEGG or MetaCyc, so a group may be only a fragment of its pathway.
Gene identifiers with a prefix, such as cdf:CD630_34630, appear to be sequence matches in KEGG and can belong to other species.

1. ALAR, EC 5.1.1.1
   L-Alanine ⇌ D-Alanine  (cytosol)
   Genes: cdf:CD630_34630 or cth:Cthe_2697

2. ALAALAr, EC 6.3.2.4
   2 D-Alanine + ATP → Ala-Ala + ADP + Phosphate + H+  (cytosol)
   Genes: mmn:midi_01206 or cdf:CD630_14080

3. D-Alanine:poly(ribitol phosphate) ligase (AMP-forming), EC 6.1.1.13
   (Ribitol phosphate)n + ATP + D-Alanine ⇌ O-D-Alanyl-poly(ribitol phosphate) + PPi + AMP + H+  (cytosol)
   Genes: cdf:CD630_28530 or cdf:CD630_28510

Genes: mmn:midi_01206, cdf:CD630_14080, cdf:CD630_34630, cth:Cthe_2697, cdf:CD630_28530, cdf:CD630_28510